A KEGG organism pathway
Organism: Bacillus sp. KICET-1
Projected from a reference pathway through KEGG orthologs, so not all of it need apply to this organism.
Only part of this genome's gene assignments is listed here.

[Reaction sequence 1 (genes listed for only part of it)]
(1) D-Ribulose 5-phosphate + Formaldehyde <=> D-arabino-Hex-3-ulose 6-phosphate (R05338, EC 4.1.2.43). Catalysed by 3-hexulose-6-phosphate synthase: hxlA (OVA33_02715).
(2) D-arabino-Hex-3-ulose 6-phosphate <=> D-Fructose 6-phosphate. Reaction R05339.
(3) D-Fructose 6-phosphate <=> D-Fructose 1,6-bisphosphate. ATP + D-Fructose 6-phosphate <=> ADP + D-Fructose 1,6-bisphosphate (R00756, EC 2.7.1.11). Catalysed by 6-phosphofructokinase 1: pfkA (OVA33_10570).
(4) D-Fructose 1,6-bisphosphate <=> D-Glyceraldehyde 3-phosphate. Reaction R01068.

[Further reactions]
* Pyruvate => (S)-2-Acetolactate. (S)-2-Acetolactate + CO2 <=> 2 Pyruvate (R00226, EC 2.2.1.6). Catalysed by acetolactate synthase I/III small subunit: ilvN (OVA33_11065).
* 2-Oxobutanoate => (S)-2-Aceto-2-hydroxybutanoate. Pyruvate + 2-Oxobutanoate <=> (S)-2-Aceto-2-hydroxybutanoate + CO2 (R08648, EC 2.2.1.6). Catalysed by acetolactate synthase I/III small subunit: ilvN.
* (2S,4S)-4-Hydroxy-2,3,4,5-tetrahydrodipicolinate => 2,3,4,5-Tetrahydrodipicolinate. 2,3,4,5-Tetrahydrodipicolinate + NAD+ + H2O <=> (2S,4S)-4-Hydroxy-2,3,4,5-tetrahydrodipicolinate + NADH + H+ (R04198, EC 1.17.1.8). Catalysed by 4-hydroxy-tetrahydrodipicolinate reductase: dapB (OVA33_13875).
* (2S,4S)-4-Hydroxy-2,3,4,5-tetrahydrodipicolinate => 2,3,4,5-Tetrahydrodipicolinate. 2,3,4,5-Tetrahydrodipicolinate + NADP+ + H2O <=> (2S,4S)-4-Hydroxy-2,3,4,5-tetrahydrodipicolinate + NADPH + H+ (R04199, EC 1.17.1.8). Catalysed by 4-hydroxy-tetrahydrodipicolinate reductase: dapB.
* LL-2,6-Diaminoheptanedioate <=> meso-2,6-Diaminoheptanedioate (R02735, EC 5.1.1.7). Catalysed by diaminopimelate epimerase: dapF (OVA33_08965).
* L-Cystathionine => L-Homocysteine. L-Cystathionine + H2O <=> L-Homocysteine + Ammonia + Pyruvate (R01286, EC 4.4.1.13). Catalysed by cysteine-S-conjugate beta-lyase: metC (OVA33_18975).
* L-Homocysteine => L-Methionine. 5-Methyltetrahydropteroyltri-L-glutamate + L-Homocysteine <=> Tetrahydropteroyltri-L-glutamate + L-Methionine (R04405, EC 2.1.1.14). Catalysed by 5-methyltetrahydropteroyltriglutamate--homocysteine methyltransferase: metE (OVA33_18130).
* N-Acetyl-L-glutamate => N-Acetyl-L-glutamate 5-phosphate. ATP + N-Acetyl-L-glutamate <=> ADP + N-Acetyl-L-glutamate 5-phosphate (R02649, EC 2.7.2.8). Catalysed by acetylglutamate kinase: argB (OVA33_19340).
* N-Acetyl-L-glutamate 5-phosphate => N-Acetyl-L-glutamate 5-semialdehyde. N-Acetyl-L-glutamate 5-semialdehyde + Orthophosphate + NADP+ <=> N-Acetyl-L-glutamate 5-phosphate + NADPH + H+ (R03443, EC 1.2.1.38). Catalysed by N-acetyl-gamma-glutamyl-phosphate reductase: argC (OVA33_19350).
* 2-Dehydro-3-deoxy-D-arabino-heptonate 7-phosphate => 3-Dehydroquinate. 2-Dehydro-3-deoxy-D-arabino-heptonate 7-phosphate <=> 3-Dehydroquinate + Orthophosphate (R03083, EC 4.2.3.4). Catalysed by 3-dehydroquinate synthase: aroB (OVA33_13765).
* Glycerone phosphate <=> D-Glyceraldehyde 3-phosphate. D-Glyceraldehyde 3-phosphate <=> Glycerone phosphate (R01015, EC 5.3.1.1). Catalysed by triosephosphate isomerase (TIM): tpiA (OVA33_08020).
* Phosphoenolpyruvate => Pyruvate. ATP + Pyruvate <=> ADP + Phosphoenolpyruvate (R00200, EC 2.7.1.40). Catalysed by pyruvate kinase: pyk (OVA33_10575).
* L-Threonine => 2-Oxobutanoate. L-Threonine <=> 2-Oxobutanoate + Ammonia (R00996, EC 4.3.1.19). Catalysed by threonine dehydratase: ilvA (OVA33_14235).
* L-Methionine => S-Adenosyl-L-methionine. Orthophosphate + Diphosphate + S-Adenosyl-L-methionine <=> ATP + L-Methionine + H2O (R00177, EC 2.5.1.6). Catalysed by S-adenosylmethionine synthetase: metK (OVA33_09895).
* S-Adenosyl-L-homocysteine => S-Ribosyl-L-homocysteine. S-Adenosyl-L-homocysteine + H2O <=> S-Ribosyl-L-homocysteine + Adenine (R00194, EC 3.2.2.9). Catalysed by adenosylhomocysteine nucleosidase: mtnN (OVA33_11825).
* Phenylpyruvate => L-Phenylalanine. L-Phenylalanine + 2-Oxoglutarate <=> Phenylpyruvate + L-Glutamate (R00694, EC 2.6.1.9). Catalysed by histidinol-phosphate aminotransferase: hisC (OVA33_13805).
* 3-(4-Hydroxyphenyl)pyruvate => L-Tyrosine. L-Tyrosine + 2-Oxoglutarate <=> 3-(4-Hydroxyphenyl)pyruvate + L-Glutamate (R00734, EC 2.6.1.9). Catalysed by histidinol-phosphate aminotransferase: hisC.
* L-Serine => O-Acetyl-L-serine. L-Serine + Acetyl-CoA <=> O-Acetyl-L-serine + CoA (R00586, EC 2.3.1.30). Catalysed by serine O-acetyltransferase: cysE (OVA33_03900).
* 3-(Imidazol-4-yl)-2-oxopropyl phosphate => L-Histidinol phosphate. L-Histidinol phosphate + 2-Oxoglutarate <=> 3-(Imidazol-4-yl)-2-oxopropyl phosphate + L-Glutamate (R03243, EC 2.6.1.9). Catalysed by histidinol-phosphate aminotransferase: hisC.
* Pyruvate => Oxaloacetate. ATP + Pyruvate + HCO3- <=> ADP + Orthophosphate + Oxaloacetate (R00344, EC 6.4.1.1). Catalysed by pyruvate carboxylase: pyc (OVA33_17305).
* L-Glutamine => L-Glutamate. 2 L-Glutamate + NADP+ <=> L-Glutamine + 2-Oxoglutarate + NADPH + H+ (R00114, EC 1.4.1.13). Catalysed by glutamate synthase (NADPH) large chain: gltB (OVA33_14795).
* L-Serine => Pyruvate. L-Serine <=> Pyruvate + Ammonia (R00220, EC 4.3.1.19). Catalysed by threonine dehydratase: ilvA.

Name of this pathway: Biosynthesis of amino acids - Bacillus sp. KICET-1
KEGG pathway baki01230
Class: Pathway map

[Modules complete in this genome]
* Formaldehyde assimilation, ribulose monophosphate pathway (M00345)
* Isoleucine biosynthesis, threonine => 2-oxobutanoate => isoleucine (M00570)
